Pathway: Metabolic pathways - Rhodanobacter glycinis (part 3 of 6)
KEGG pathway rgl01100
Organism: Rhodanobacter glycinis (Prokaryotes > Bacteria > other Gammaproteobacteria > Rhodanobacter)
Derived from the reference map by orthology, which does not show that the pathway is active here.
Only part of this genome's gene assignments is listed here.

## Fatty acid biosynthesis, initiation (module M00082, complete in this genome)
(1) Acetyl-CoA <=> Malonyl-CoA. ATP + Acetyl-CoA + HCO3- <=> ADP + Orthophosphate + Malonyl-CoA (R00742, EC 6.4.1.2). Catalysed by acetyl-CoA carboxylase, biotin carboxylase subunit: accC (CS053_16925); acetyl-CoA carboxylase carboxyl transferase subunit alpha: CS053_13345; acetyl-CoA carboxylase carboxyl transferase subunit beta: CS053_12280; acetyl-CoA carboxylase biotin carboxyl carrier protein: CS053_16920.
(2) Malonyl-CoA <=> Malonyl-[acyl-carrier protein]. Malonyl-CoA + Acyl-carrier protein <=> CoA + Malonyl-[acyl-carrier protein] (R01626, EC 2.3.1.39). Catalysed by [acyl-carrier-protein] S-malonyltransferase: fabD (CS053_09155).
(3) From the substrate of step 1: Acetyl-CoA <=> Acetyl-[acyl-carrier protein]. Reaction R01624.
(4) Acetyl-[acyl-carrier protein] + Malonyl-[acyl-carrier protein] <=> Acetoacetyl-[acp]. Reaction R04355 (CS053_02185, CS053_06395, CS053_06440, CS053_06445, fabF), as in step 1 of module M00083.
* Alternative to steps 3-4: Acetyl-CoA + Malonyl-[acyl-carrier protein] <=> Acetoacetyl-[acp]. Acetyl-CoA + Malonyl-[acyl-carrier protein] <=> Acetoacetyl-[acp] + CoA + CO2 (R10707, EC 2.3.1.180). Catalysed by 3-oxoacyl-[acyl-carrier-protein] synthase III: CS053_09150.

## dTDP-L-Rha biosynthesis, Glc-1P => dTDP-L-Rha (module M00793, complete in this genome)
(1) D-Glucose 1-phosphate <=> dTDP-glucose. dTTP + D-Glucose 1-phosphate <=> Diphosphate + dTDP-glucose (R02328, EC 2.7.7.24). Catalysed by glucose-1-phosphate thymidylyltransferase: rfbA (CS053_03505), rfbA (CS053_14850).
(2) dTDP-glucose <=> dTDP-4-oxo-6-deoxy-D-glucose. dTDP-glucose <=> dTDP-4-oxo-6-deoxy-D-glucose + H2O (R06513, EC 4.2.1.46). Catalysed by dTDP-glucose 4,6-dehydratase: rfbB (CS053_03510), rfbB (CS053_14855).
(3) dTDP-4-oxo-6-deoxy-D-glucose <=> dTDP-4-dehydro-beta-L-rhamnose (R06514, EC 5.1.3.13). Catalysed by dTDP-4-dehydrorhamnose 3,5-epimerase: rfbC (CS053_03500), rfbC (CS053_14845).
(4) dTDP-4-dehydro-beta-L-rhamnose <=> dTDP-L-rhamnose. dTDP-L-rhamnose + NADP+ <=> dTDP-4-dehydro-beta-L-rhamnose + NADPH + H+ (R02777, EC 1.1.1.133). Catalysed by dTDP-4-dehydrorhamnose reductase: rfbD (CS053_03495).

## Phenylalanine biosynthesis, chorismate => phenylpyruvate => phenylalanine (module M00024, complete in this genome)
(1) Chorismate <=> Prephenate (R01715, EC 5.4.99.5). Catalysed by chorismate mutase / prephenate dehydratase: pheA (CS053_11170).
(2) Prephenate <=> Phenylpyruvate. Prephenate <=> Phenylpyruvate + H2O + CO2 (R01373, EC 4.2.1.51). Catalysed by chorismate mutase / prephenate dehydratase: pheA.
(3) Phenylpyruvate <=> L-Phenylalanine. L-Phenylalanine + 2-Oxoglutarate <=> Phenylpyruvate + L-Glutamate (R00694, EC 2.6.1.57, 2.6.1.9). Catalysed by histidinol-phosphate aminotransferase: hisC; aromatic-amino-acid transaminase: CS053_02365.

## Histidine degradation, histidine => N-formiminoglutamate => glutamate (module M00045, complete in this genome)
(1) L-Histidine <=> Urocanate. L-Histidine <=> Urocanate + Ammonia (R01168, EC 4.3.1.3). Catalysed by histidine ammonia-lyase: CS053_11510.
(2) Urocanate <=> 4-Imidazolone-5-propanoate. 4-Imidazolone-5-propanoate <=> Urocanate + H2O (R02914, EC 4.2.1.49). Catalysed by urocanate hydratase: hutU (CS053_12125).
(3) 4-Imidazolone-5-propanoate <=> N-Formimino-L-glutamate. Reaction R02288.
(4) N-Formimino-L-glutamate <=> N-Formyl-L-glutamate. Reaction R02286.
(5) N-Formyl-L-glutamate <=> L-Glutamate. N-Formyl-L-glutamate + H2O <=> Formate + L-Glutamate (R00525, EC 3.5.1.68). Catalysed by N-formylglutamate deformylase: hutG (CS053_05980).

## Pantothenate biosynthesis, valine/L-aspartate => pantothenate (module M00119, complete in this genome)
(1) L-Valine <=> 3-Methyl-2-oxobutanoic acid. L-Valine + 2-Oxoglutarate <=> 3-Methyl-2-oxobutanoic acid + L-Glutamate (R01214, EC 2.6.1.42). Catalysed by branched-chain amino acid aminotransferase: CS053_16525.
(2) 3-Methyl-2-oxobutanoic acid <=> 2-Dehydropantoate. 5,10-Methylenetetrahydrofolate + 3-Methyl-2-oxobutanoic acid + H2O <=> Tetrahydrofolate + 2-Dehydropantoate (R01226, EC 2.1.2.11). Catalysed by 3-methyl-2-oxobutanoate hydroxymethyltransferase: panB (CS053_07565).
(3) 2-Dehydropantoate <=> (R)-Pantoate. Reaction R02472.
(4) New starting compound: L-Aspartate <=> beta-Alanine. L-Aspartate <=> beta-Alanine + CO2 (R00489, EC 4.1.1.11). Catalysed by aspartate 1-decarboxylase: CS053_07575.
(5) (R)-Pantoate + beta-Alanine <=> Pantothenate. Reaction R02473.

## Coenzyme A biosynthesis, pantothenate => CoA (module M00120, complete in this genome)
(1) Pantothenate <=> D-4'-Phosphopantothenate. Reaction R03018.
(2) D-4'-Phosphopantothenate <=> (R)-4'-Phosphopantothenoyl-L-cysteine. CTP + D-4'-Phosphopantothenate + L-Cysteine <=> CMP + Diphosphate + (R)-4'-Phosphopantothenoyl-L-cysteine (R04231, EC 6.3.2.5). Catalysed by phosphopantothenoylcysteine decarboxylase / phosphopantothenate---cysteine ligase: coaBC (CS053_18180).
(3) (R)-4'-Phosphopantothenoyl-L-cysteine <=> Pantetheine 4'-phosphate. (R)-4'-Phosphopantothenoyl-L-cysteine <=> Pantetheine 4'-phosphate + CO2 (R03269, EC 4.1.1.36). Catalysed by phosphopantothenoylcysteine decarboxylase / phosphopantothenate---cysteine ligase: coaBC.
(4) Pantetheine 4'-phosphate <=> Dephospho-CoA. ATP + Pantetheine 4'-phosphate <=> Diphosphate + Dephospho-CoA (R03035, EC 2.7.7.3). Catalysed by pantetheine-phosphate adenylyltransferase: coaD (CS053_13925).
(5) Dephospho-CoA <=> CoA. Reaction R00130.

## UDP-Glc biosynthesis, Glc => UDP-Glc (module M00549, complete in this genome)
(1) alpha-D-Glucose <=> alpha-D-Glucose 6-phosphate. Reaction R01786 (glk), as in step 1 of module M00001.
(2) alpha-D-Glucose 6-phosphate <=> D-Glucose 1-phosphate. D-Glucose 1-phosphate <=> alpha-D-Glucose 6-phosphate (R00959, EC 5.4.2.2). Catalysed by phosphoglucomutase: CS053_10315.
(3) D-Glucose 1-phosphate <=> UDP-glucose. UTP + D-Glucose 1-phosphate <=> Diphosphate + UDP-glucose (R00289, EC 2.7.7.9). Catalysed by UTP--glucose-1-phosphate uridylyltransferase: galU (CS053_09645).

## Adenine ribonucleotide biosynthesis, IMP => ADP,ATP (module M00049, complete in this genome)
(1) IMP <=> N6-(1,2-Dicarboxyethyl)-AMP. Reaction R01135.
(2) N6-(1,2-Dicarboxyethyl)-AMP <=> AMP. N6-(1,2-Dicarboxyethyl)-AMP <=> Fumarate + AMP (R01083, EC 4.3.2.2). Catalysed by adenylosuccinate lyase: purB.
(3) AMP => ADP. Reaction R00127 or R00333.
(4) ADP <=> ATP. ATP + NDP <=> ADP + Nucleoside triphosphate (R00331, EC 2.7.4.6). Catalysed by nucleoside-diphosphate kinase: CS053_09785.

## CMP-KDO biosynthesis, ribulose-5P => CMP-KDO (module M00063, complete in this genome)
(1) D-Ribulose 5-phosphate <=> D-Arabinose 5-phosphate. D-Arabinose 5-phosphate <=> D-Ribulose 5-phosphate (R01530, EC 5.3.1.13). Catalysed by arabinose-5-phosphate isomerase: CS053_14155.
(2) D-Arabinose 5-phosphate <=> 3-Deoxy-D-manno-octulosonate 8-phosphate. Reaction R03254.
(3) 3-Deoxy-D-manno-octulosonate 8-phosphate <=> 3-Deoxy-D-manno-octulosonate. Reaction R03350.
(4) 3-Deoxy-D-manno-octulosonate <=> CMP-3-deoxy-D-manno-octulosonate. CTP + 3-Deoxy-D-manno-octulosonate <=> Diphosphate + CMP-3-deoxy-D-manno-octulosonate (R03351, EC 2.7.7.38). Catalysed by 3-deoxy-manno-octulosonate cytidylyltransferase (CMP-KDO synthetase): kdsB (CS053_11160).

## Phosphatidylethanolamine (PE) biosynthesis, PA => PS => PE (module M00093, complete in this genome)
(1) Phosphatidate <=> CDP-diacylglycerol. Reaction R01799.
(2) CDP-diacylglycerol <=> Phosphatidylserine. CDP-diacylglycerol + L-Serine <=> CMP + Phosphatidylserine (R01800, EC 2.7.8.8). Catalysed by CDP-diacylglycerol---serine O-phosphatidyltransferase: pssA (CS053_02350); CDP-diacylglycerol---serine O-phosphatidyltransferase: pssA (CS053_14260).
(3) Phosphatidylserine <=> Phosphatidylethanolamine. Phosphatidylserine <=> Phosphatidylethanolamine + CO2 (R02055, EC 4.1.1.65). Catalysed by phosphatidylserine decarboxylase: psd (CS053_12345).

## Proline degradation, proline => glutamate (module M00970, complete in this genome)
(1) L-Proline <=> (S)-1-Pyrroline-5-carboxylate. L-Proline + Quinone <=> (S)-1-Pyrroline-5-carboxylate + Hydroquinone (R01253, EC 1.5.5.2). Catalysed by RHH-type transcriptional regulator, proline utilization regulon repressor / proline dehydrogenase / delta 1-pyrroline-5-carboxylate dehydrogenase: putA (CS053_02680).
(2) (S)-1-Pyrroline-5-carboxylate <=> L-Glutamate 5-semialdehyde. L-Glutamate 5-semialdehyde <=> (S)-1-Pyrroline-5-carboxylate + H2O (R03314). Non-enzymatic.
(3) L-Glutamate 5-semialdehyde <=> L-Glutamate. L-Glutamate 5-semialdehyde + NADP+ + H2O <=> L-Glutamate + NADPH + H+ (R13148, EC 1.2.1.88). Catalysed by RHH-type transcriptional regulator, proline utilization regulon repressor / proline dehydrogenase / delta 1-pyrroline-5-carboxylate dehydrogenase: putA.

## GDP-Man biosynthesis, Fru-6P => GDP-Man (module M01000, complete in this genome)
(1) D-Fructose 6-phosphate <=> D-Mannose 6-phosphate. D-Mannose 6-phosphate <=> D-Fructose 6-phosphate (R00772, EC 5.3.1.8). Catalysed by mannose-1-phosphate guanylyltransferase / mannose-6-phosphate isomerase: CS053_03490.
(2) D-Mannose 6-phosphate <=> D-Mannose 1-phosphate. Reaction R01818.
(3) D-Mannose 1-phosphate <=> GDP-mannose. GTP + D-Mannose 1-phosphate <=> Diphosphate + GDP-mannose (R00885, EC 2.7.7.13). Catalysed by mannose-1-phosphate guanylyltransferase / mannose-6-phosphate isomerase: CS053_03490.

## Tetrahydrofolate biosynthesis, GTP => THF (module M00126, partly present)
(1) GTP <=> Formamidopyrimidine nucleoside triphosphate. Reaction R00428 (folE, CS053_06145), as in step 1 of module M00988.
(2) Formamidopyrimidine nucleoside triphosphate <=> 2,5-Diaminopyrimidine nucleoside triphosphate. Reaction R05046 (folE, CS053_06145), as in step 2 of module M00988.
(3) 2,5-Diaminopyrimidine nucleoside triphosphate <=> 2,5-Diamino-6-(5'-triphosphoryl-3',4'-trihydroxy-2'-oxopentyl)-amino-4-oxopyrimidine. Reaction R05048 (folE, CS053_06145), as in step 3 of module M00988.
(4) 2,5-Diamino-6-(5'-triphosphoryl-3',4'-trihydroxy-2'-oxopentyl)-amino-4-oxopyrimidine <=> 7,8-Dihydroneopterin 3'-triphosphate. Reaction R04639 (folE, CS053_06145), as in step 4 of module M00988.
(5) 7,8-Dihydroneopterin 3'-triphosphate <=> Dihydroneopterin phosphate. Reaction R04638.
(6) Dihydroneopterin phosphate <=> 7,8-Dihydroneopterin. Reaction R04621.
(7) 7,8-Dihydroneopterin <=> 6-(Hydroxymethyl)-7,8-dihydropterin. 7,8-Dihydroneopterin <=> Glycolaldehyde + 6-(Hydroxymethyl)-7,8-dihydropterin (R03504, EC 4.1.2.25). Catalysed by 7,8-dihydroneopterin aldolase/epimerase/oxygenase: folB (CS053_02785).
(8) 6-(Hydroxymethyl)-7,8-dihydropterin <=> 6-Hydroxymethyl-7,8-dihydropterin diphosphate. ATP + 6-(Hydroxymethyl)-7,8-dihydropterin <=> AMP + 6-Hydroxymethyl-7,8-dihydropterin diphosphate (R03503, EC 2.7.6.3). Catalysed by 2-amino-4-hydroxy-6-hydroxymethyldihydropteridine diphosphokinase: folK (CS053_02795), folK (CS053_07560).
(9) From the product of step 7: 6-(Hydroxymethyl)-7,8-dihydropterin <=> Dihydropteroate. 6-(Hydroxymethyl)-7,8-dihydropterin + 4-Aminobenzoate <=> Dihydropteroate + H2O (R03066, EC 2.5.1.15). Catalysed by dihydropteroate synthase: folP (CS053_11080).
(10) From the product of step 8: 6-Hydroxymethyl-7,8-dihydropterin diphosphate <=> Dihydropteroate. 6-Hydroxymethyl-7,8-dihydropterin diphosphate + 4-Aminobenzoate <=> Diphosphate + Dihydropteroate (R03067, EC 2.5.1.15). Catalysed by dihydropteroate synthase: folP.
(11) Dihydropteroate <=> Dihydrofolate. ATP + Dihydropteroate + L-Glutamate <=> ADP + Orthophosphate + Dihydrofolate (R02237, EC 6.3.2.12, 6.3.2.17). Catalysed by dihydrofolate synthase / folylpolyglutamate synthase: folC (CS053_11545).
(12) Dihydrofolate <=> Tetrahydrofolate. Tetrahydrofolate + NAD+ <=> Dihydrofolate + NADH + H+ (R00936, EC 1.5.1.3). Catalysed by dihydrofolate reductase: CS053_04550. Alternatively: Tetrahydrofolate + NADP+ <=> Dihydrofolate + NADPH + H+ (R00939, EC 1.5.1.3). Catalysed by dihydrofolate reductase: CS053_04550.

## Methionine biosynthesis, aspartate => homoserine => methionine (module M00017, partly present)
(1) L-Aspartate <=> 4-Phospho-L-aspartate. Reaction R00480 (CS053_04840), as in step 1 of module M00016.
(2) 4-Phospho-L-aspartate <=> L-Aspartate 4-semialdehyde. Reaction R02291 (CS053_12320), as in step 2 of module M00016.
(3) L-Aspartate 4-semialdehyde <=> L-Homoserine. L-Homoserine + NAD+ <=> L-Aspartate 4-semialdehyde + NADH + H+ (R01773, EC 1.1.1.3). Catalysed by homoserine dehydrogenase: CS053_16545, CS053_17875. Alternatively: L-Homoserine + NADP+ <=> L-Aspartate 4-semialdehyde + NADPH + H+ (R01775, EC 1.1.1.3). Catalysed by homoserine dehydrogenase: CS053_16545, CS053_17875.
(4) L-Homoserine <=> O-Succinyl-L-homoserine. Reaction R01777.
(5) O-Succinyl-L-homoserine <=> L-Cystathionine. O-Succinyl-L-homoserine + L-Cysteine <=> L-Cystathionine + Succinate (R03260, EC 2.5.1.48). Catalysed by cystathionine gamma-synthase: metB (CS053_16550).
(6) From the product of step 3: L-Homoserine <=> O-Phospho-L-homoserine. Reaction R01771.
(7) O-Phospho-L-homoserine <=> L-Cystathionine. Reaction R13363.
(8) L-Cystathionine <=> L-Homocysteine. L-Cystathionine + H2O <=> L-Homocysteine + Ammonia + Pyruvate (R01286, EC 4.4.1.13). Catalysed by cysteine-S-conjugate beta-lyase: CS053_11940.
(9) L-Homocysteine <=> L-Methionine. 5-Methyltetrahydrofolate + L-Homocysteine <=> Tetrahydrofolate + L-Methionine (R00946, EC 2.1.1.13). Catalysed by 5-methyltetrahydrofolate--homocysteine methyltransferase: metH (CS053_08055). Alternatively: 5-Methyltetrahydropteroyltri-L-glutamate + L-Homocysteine <=> Tetrahydropteroyltri-L-glutamate + L-Methionine (R04405, EC 2.1.1.14). Catalysed by 5-methyltetrahydropteroyltriglutamate--homocysteine methyltransferase: metE (CS053_16425).

## C5 isoprenoid biosynthesis, non-mevalonate pathway (module M00096, partly present)
(1) D-Glyceraldehyde 3-phosphate + Pyruvate <=> 1-Deoxy-D-xylulose 5-phosphate. Pyruvate + D-Glyceraldehyde 3-phosphate <=> 1-Deoxy-D-xylulose 5-phosphate + CO2 (R05636, EC 2.2.1.7). Catalysed by 1-deoxy-D-xylulose-5-phosphate synthase: CS053_04675.
(2) 1-Deoxy-D-xylulose 5-phosphate <=> 2-C-Methyl-D-erythritol 4-phosphate. 2-C-Methyl-D-erythritol 4-phosphate + NADP+ <=> 1-Deoxy-D-xylulose 5-phosphate + NADPH + H+ (R05688, EC 1.1.1.267). Catalysed by 1-deoxy-D-xylulose-5-phosphate reductoisomerase: CS053_13295.
(3) 2-C-Methyl-D-erythritol 4-phosphate <=> 4-(Cytidine 5'-diphospho)-2-C-methyl-D-erythritol. 2-C-Methyl-D-erythritol 4-phosphate + CTP <=> 4-(Cytidine 5'-diphospho)-2-C-methyl-D-erythritol + Diphosphate (R05633, EC 2.7.7.60). Catalysed by 2-C-methyl-D-erythritol 4-phosphate cytidylyltransferase: CS053_11325.
(4) 4-(Cytidine 5'-diphospho)-2-C-methyl-D-erythritol <=> 2-Phospho-4-(cytidine 5'-diphospho)-2-C-methyl-D-erythritol. 4-(Cytidine 5'-diphospho)-2-C-methyl-D-erythritol + ATP <=> 2-Phospho-4-(cytidine 5'-diphospho)-2-C-methyl-D-erythritol + ADP (R05634, EC 2.7.1.148). Catalysed by 4-diphosphocytidyl-2-C-methyl-D-erythritol kinase: ispE (CS053_13765).
(5) 2-Phospho-4-(cytidine 5'-diphospho)-2-C-methyl-D-erythritol <=> 2-C-Methyl-D-erythritol 2,4-cyclodiphosphate. 2-Phospho-4-(cytidine 5'-diphospho)-2-C-methyl-D-erythritol <=> 2-C-Methyl-D-erythritol 2,4-cyclodiphosphate + CMP (R05637, EC 4.6.1.12). Catalysed by 2-C-methyl-D-erythritol 2,4-cyclodiphosphate synthase: ispF (CS053_11320).
(6) 2-C-Methyl-D-erythritol 2,4-cyclodiphosphate <=> 1-Hydroxy-2-methyl-2-butenyl 4-diphosphate. 2-C-Methyl-D-erythritol 2,4-cyclodiphosphate + 2 Reduced ferredoxin <=> 1-Hydroxy-2-methyl-2-butenyl 4-diphosphate + H2O + 2 Oxidized ferredoxin (R08689, EC 1.17.7.1). Catalysed by (E)-4-hydroxy-3-methylbut-2-enyl-diphosphate synthase: ispG (CS053_11780). Alternatively: 1-Hydroxy-2-methyl-2-butenyl 4-diphosphate + H2O + Oxidized flavodoxin <=> 2-C-Methyl-D-erythritol 2,4-cyclodiphosphate + Reduced flavodoxin (R10859, EC 1.17.7.3). Catalysed by (E)-4-hydroxy-3-methylbut-2-enyl-diphosphate synthase: ispG.
(7) 1-Hydroxy-2-methyl-2-butenyl 4-diphosphate <=> Isopentenyl diphosphate. 1-Hydroxy-2-methyl-2-butenyl 4-diphosphate + 2 Reduced ferredoxin + 2 H+ <=> Isopentenyl diphosphate + 2 Oxidized ferredoxin + H2O (R05884, EC 1.17.7.4). Catalysed by 4-hydroxy-3-methylbut-2-en-1-yl diphosphate reductase: ispH (CS053_07985).
(8) Isopentenyl diphosphate <=> Dimethylallyl diphosphate. Reaction R01123.

## Pimeloyl-ACP biosynthesis, BioC-BioH pathway, malonyl-ACP => pimeloyl-ACP (module M00572, partly present)
(1) Malonyl-[acyl-carrier protein] <=> Malonyl-[acp] methyl ester. S-Adenosyl-L-methionine + Malonyl-[acyl-carrier protein] <=> S-Adenosyl-L-homocysteine + Malonyl-[acp] methyl ester (R09543, EC 2.1.1.197). Catalysed by malonyl-CoA O-methyltransferase: bioC (CS053_17990).
(2) Malonyl-[acp] methyl ester <=> 3-Ketoglutaryl-[acp] methyl ester. Malonyl-[acp] methyl ester + Malonyl-[acyl-carrier protein] <=> 3-Ketoglutaryl-[acp] methyl ester + CO2 + Acyl-carrier protein (R10115, EC 2.3.1.179, 2.3.1.41). Catalysed by 3-oxoacyl-[acyl-carrier-protein] synthase I: CS053_02185, CS053_06395, CS053_06440; 3-oxoacyl-[acyl-carrier-protein] synthase II: CS053_06445, fabF.
(3) 3-Ketoglutaryl-[acp] methyl ester <=> 3-Hydroxyglutaryl-[acp] methyl ester. 3-Ketoglutaryl-[acp] methyl ester + NADPH + H+ <=> 3-Hydroxyglutaryl-[acp] methyl ester + NADP+ (R10116, EC 1.1.1.100). Catalysed by 3-oxoacyl-[acyl-carrier protein] reductase: CS053_01870, CS053_02670, CS053_06005, fabG, CS053_13985.
(4) 3-Hydroxyglutaryl-[acp] methyl ester <=> Enoylglutaryl-[acp] methyl ester. 3-Hydroxyglutaryl-[acp] methyl ester <=> Enoylglutaryl-[acp] methyl ester + H2O (R10117, EC 4.2.1.59). Catalysed by 3-hydroxyacyl-[acyl-carrier-protein] dehydratase: CS053_02160, CS053_06415, fabZ.
(5) Enoylglutaryl-[acp] methyl ester <=> Glutaryl-[acp] methyl ester. Reaction R10118.
(6) Glutaryl-[acp] methyl ester <=> 3-Ketopimeloyl-[acp] methyl ester. Glutaryl-[acp] methyl ester + Malonyl-[acyl-carrier protein] <=> 3-Ketopimeloyl-[acp] methyl ester + CO2 + Acyl-carrier protein (R10119, EC 2.3.1.179, 2.3.1.41). Catalysed by 3-oxoacyl-[acyl-carrier-protein] synthase I: CS053_02185, CS053_06395, CS053_06440; 3-oxoacyl-[acyl-carrier-protein] synthase II: CS053_06445, fabF.
(7) 3-Ketopimeloyl-[acp] methyl ester <=> 3-Hydroxypimeloyl-[acp] methyl ester. 3-Ketopimeloyl-[acp] methyl ester + NADPH + H+ <=> 3-Hydroxypimeloyl-[acp] methyl ester + NADP+ (R10120, EC 1.1.1.100). Catalysed by 3-oxoacyl-[acyl-carrier protein] reductase: CS053_01870, CS053_02670, CS053_06005, fabG, CS053_13985.
(8) 3-Hydroxypimeloyl-[acp] methyl ester <=> Enoylpimeloyl-[acp] methyl ester. 3-Hydroxypimeloyl-[acp] methyl ester <=> Enoylpimeloyl-[acp] methyl ester + H2O (R10121, EC 4.2.1.59). Catalysed by 3-hydroxyacyl-[acyl-carrier-protein] dehydratase: CS053_02160, CS053_06415, fabZ.
(9) Enoylpimeloyl-[acp] methyl ester <=> Pimeloyl-[acyl-carrier protein] methyl ester. Reaction R10122.
(10) Pimeloyl-[acyl-carrier protein] methyl ester <=> Pimeloyl-[acyl-carrier protein]. Pimeloyl-[acyl-carrier protein] methyl ester + H2O <=> Pimeloyl-[acyl-carrier protein] + Methanol (R09725, EC 3.1.1.85). Catalysed by pimeloyl-[acyl-carrier protein] methyl ester esterase: bioH (CS053_17985).

## Catechol meta-cleavage, catechol => acetyl-CoA / 4-methylcatechol => propanoyl-CoA (module M00569, partly present)
(1) Catechol <=> 2-Hydroxymuconate semialdehyde. Reaction R00816.
(2) 2-Hydroxymuconate semialdehyde <=> 2-Hydroxymuconate. 2-Hydroxymuconate semialdehyde + NAD+ + H2O <=> 2-Hydroxymuconate + NADH + H+ (R02762, EC 1.2.1.85). Catalysed by aminomuconate-semialdehyde/2-hydroxymuconate-6-semialdehyde dehydrogenase: CS053_06000.
(3) 2-Hydroxymuconate <=> gamma-Oxalocrotonate. Reaction R03966.
(4) gamma-Oxalocrotonate <=> 2-Hydroxy-2,4-pentadienoate. Reaction R02602.
(5) 2-Hydroxy-2,4-pentadienoate <=> 4-Hydroxy-2-oxopentanoate. 2-Hydroxy-2,4-pentadienoate + H2O <=> 4-Hydroxy-2-oxopentanoate (R02601, EC 4.2.1.80). Catalysed by 2-oxopent-4-enoate/cis-2-oxohex-4-enoate hydratase: CS053_01760.
(6) 4-Hydroxy-2-oxopentanoate <=> Pyruvate + Acetaldehyde. Acetaldehyde + Pyruvate <=> 4-Hydroxy-2-oxopentanoate (R00750, EC 4.1.3.39). Catalysed by 4-hydroxy-2-oxovalerate/4-hydroxy-2-oxohexanoate aldolase: dmpG (CS053_01770).
(7) Acetaldehyde <=> Acetyl-CoA. Acetaldehyde + CoA + NAD+ <=> Acetyl-CoA + NADH + H+ (R00228, EC 1.2.1.10). Catalysed by acetaldehyde/propanal dehydrogenase: CS053_01765.
(8) New starting compound: 4-Methylcatechol <=> 2-Hydroxy-5-methyl-cis,cis-muconic semialdehyde. Reaction R05295.
(9) 2-Hydroxy-5-methyl-cis,cis-muconic semialdehyde <=> 2-Hydroxy-5-methyl-cis,cis-muconate. 2-Hydroxy-5-methyl-cis,cis-muconic semialdehyde + NAD+ + H2O <=> 2-Hydroxy-5-methyl-cis,cis-muconate + NADH + H+ (R05353, EC 1.2.1.85). Catalysed by aminomuconate-semialdehyde/2-hydroxymuconate-6-semialdehyde dehydrogenase: CS053_06000.
(10) 2-Hydroxy-5-methyl-cis,cis-muconate <=> 2-Oxo-5-methyl-cis-muconate. Reaction R05389.
(11) 2-Oxo-5-methyl-cis-muconate <=> 2-Hydroxy-cis-hex-2,4-dienoate. Reaction R05374.
(12) 2-Hydroxy-cis-hex-2,4-dienoate <=> 4-Hydroxy-2-oxohexanoic acid. 2-Hydroxy-cis-hex-2,4-dienoate + H2O <=> 4-Hydroxy-2-oxohexanoic acid (R05864, EC 4.2.1.132). Catalysed by 2-oxopent-4-enoate/cis-2-oxohex-4-enoate hydratase: CS053_01760.
(13) 4-Hydroxy-2-oxohexanoic acid <=> Pyruvate + Propanal. Propanal + Pyruvate <=> 4-Hydroxy-2-oxohexanoic acid (R05298, EC 4.1.3.43). Catalysed by 4-hydroxy-2-oxovalerate/4-hydroxy-2-oxohexanoate aldolase: dmpG.
(14) Propanal <=> Propanoyl-CoA. Propanal + NAD+ + CoA <=> Propanoyl-CoA + NADH + H+ (R09097, EC 1.2.1.87). Catalysed by acetaldehyde/propanal dehydrogenase: CS053_01765.

## Valine/isoleucine biosynthesis, pyruvate => valine / 2-oxobutanoate => isoleucine (module M00019, partly present)
(1) Pyruvate <=> (S)-2-Acetolactate. (S)-2-Acetolactate + CO2 <=> 2 Pyruvate (R00226, EC 2.2.1.6). Catalysed by acetolactate synthase I/II/III large subunit: CS053_05625; acetolactate synthase I/III small subunit: ilvN (CS053_17940).
(2) (S)-2-Acetolactate => 3-Hydroxy-3-methyl-2-oxobutanoic acid. Reaction R05071.
(3) 3-Hydroxy-3-methyl-2-oxobutanoic acid => (R)-2,3-Dihydroxy-3-methylbutanoate. Reaction R04440.
(4) (R)-2,3-Dihydroxy-3-methylbutanoate <=> 3-Methyl-2-oxobutanoic acid. (R)-2,3-Dihydroxy-3-methylbutanoate <=> 3-Methyl-2-oxobutanoic acid + H2O (R04441, EC 4.2.1.9). Catalysed by dihydroxy-acid dehydratase: ilvD (CS053_10400).
(5) 3-Methyl-2-oxobutanoic acid <=> L-Valine. Reaction R01214 (CS053_16525), as in step 1 of module M00119.
(6) New starting compound: 2-Oxobutanoate <=> (S)-2-Aceto-2-hydroxybutanoate. Pyruvate + 2-Oxobutanoate <=> (S)-2-Aceto-2-hydroxybutanoate + CO2 (R08648, EC 2.2.1.6). Catalysed by acetolactate synthase I/II/III large subunit: CS053_05625; acetolactate synthase I/III small subunit: ilvN.
(7) (S)-2-Aceto-2-hydroxybutanoate => (R)-3-Hydroxy-3-methyl-2-oxopentanoate. Reaction R05069.
(8) (R)-3-Hydroxy-3-methyl-2-oxopentanoate => (R)-2,3-Dihydroxy-3-methylpentanoate. Reaction R05068.
(9) (R)-2,3-Dihydroxy-3-methylpentanoate <=> (S)-3-Methyl-2-oxopentanoic acid. (R)-2,3-Dihydroxy-3-methylpentanoate <=> (S)-3-Methyl-2-oxopentanoic acid + H2O (R05070, EC 4.2.1.9). Catalysed by dihydroxy-acid dehydratase: ilvD.
(10) (S)-3-Methyl-2-oxopentanoic acid <=> L-Isoleucine. L-Isoleucine + 2-Oxoglutarate <=> (S)-3-Methyl-2-oxopentanoic acid + L-Glutamate (R02199, EC 2.6.1.42). Catalysed by branched-chain amino acid aminotransferase: CS053_16525.

## De novo pyrimidine biosynthesis, glutamine (+ PRPP) => UMP (module M00051, partly present)
(1) L-Glutamine <=> Carbamoyl phosphate. 2 ATP + L-Glutamine + HCO3- + H2O <=> 2 ADP + Orthophosphate + L-Glutamate + Carbamoyl phosphate (R00575, EC 6.3.5.5). Catalysed by carbamoyl-phosphate synthase large subunit: carB (CS053_09580); carbamoyl-phosphate synthase small subunit: carA (CS053_09575).
(2) Carbamoyl phosphate <=> N-Carbamoyl-L-aspartate. Carbamoyl phosphate + L-Aspartate <=> Orthophosphate + N-Carbamoyl-L-aspartate (R01397, EC 2.1.3.2). Catalysed by aspartate carbamoyltransferase catalytic subunit: CS053_05040.
(3) N-Carbamoyl-L-aspartate <=> (S)-Dihydroorotate. (S)-Dihydroorotate + H2O <=> N-Carbamoyl-L-aspartate (R01993, EC 3.5.2.3). Catalysed by dihydroorotase: pyrC (CS053_02600).
(4) (S)-Dihydroorotate <=> Orotate. (S)-Dihydroorotate + Quinone <=> Orotate + Hydroquinone (R01868, EC 1.3.5.2). Catalysed by dihydroorotate dehydrogenase: CS053_08160.
(5) Orotate + 5-Phospho-alpha-D-ribose 1-diphosphate <=> Orotidine 5'-phosphate. Orotidine 5'-phosphate + Diphosphate <=> Orotate + 5-Phospho-alpha-D-ribose 1-diphosphate (R01870, EC 2.4.2.10). Catalysed by orotate phosphoribosyltransferase: pyrE (CS053_18160).
(6) Orotidine 5'-phosphate <=> UMP. Orotidine 5'-phosphate <=> UMP + CO2 (R00965, EC 4.1.1.23). Catalysed by orotidine-5'-phosphate decarboxylase: pyrF (CS053_14530).

## Siroheme biosynthesis, glutamyl-tRNA => siroheme (module M00846, partly present)
(1) L-Glutamyl-tRNA(Glu) <=> (S)-4-Amino-5-oxopentanoate. Reaction R04109.
(2) (S)-4-Amino-5-oxopentanoate <=> 5-Aminolevulinate. 5-Aminolevulinate <=> (S)-4-Amino-5-oxopentanoate (R02272, EC 5.4.3.8). Catalysed by glutamate-1-semialdehyde 2,1-aminomutase: hemL (CS053_16605).
(3) 5-Aminolevulinate <=> Porphobilinogen. 2 5-Aminolevulinate <=> Porphobilinogen + 2 H2O (R00036, EC 4.2.1.24). Catalysed by porphobilinogen synthase: hemB (CS053_02595).
(4) Porphobilinogen <=> Hydroxymethylbilane. Reaction R00084.
(5) Hydroxymethylbilane <=> Uroporphyrinogen III. Hydroxymethylbilane <=> Uroporphyrinogen III + H2O (R03165, EC 4.2.1.75). Catalysed by uroporphyrinogen-III synthase: CS053_17010.
(6) Uroporphyrinogen III <=> Precorrin 2. 2 S-Adenosyl-L-methionine + Uroporphyrinogen III <=> 2 S-Adenosyl-L-homocysteine + Precorrin 2 (R03194, EC 2.1.1.107). Catalysed by uroporphyrin-III C-methyltransferase / precorrin-2 dehydrogenase / sirohydrochlorin ferrochelatase: cobA (CS053_10225), cobA (CS053_16870).
(7) Precorrin 2 <=> Sirohydrochlorin. Precorrin 2 + NAD+ <=> Sirohydrochlorin + NADH + H+ (R03947, EC 1.3.1.76). Catalysed by uroporphyrin-III C-methyltransferase / precorrin-2 dehydrogenase / sirohydrochlorin ferrochelatase: cobA.
(8) Sirohydrochlorin <=> Siroheme. Siroheme + 2 H+ <=> Fe2+ + Sirohydrochlorin (R02864, EC 4.99.1.4). Catalysed by uroporphyrin-III C-methyltransferase / precorrin-2 dehydrogenase / sirohydrochlorin ferrochelatase: cobA.

## Ubiquinone biosynthesis, prokaryotes, chorismate (+ polyprenyl-PP) => ubiquinol (module M00117, partly present)
(1) Chorismate <=> 4-Hydroxybenzoate. Reaction R01302.
(2) 4-Hydroxybenzoate + all-trans-Polyprenyl diphosphate <=> 4-Hydroxy-3-polyprenylbenzoate. Reaction R05000.
(3) 4-Hydroxy-3-polyprenylbenzoate <=> 2-Polyprenylphenol. Reaction R04985.
(4) 2-Polyprenylphenol <=> 2-Polyprenyl-6-hydroxyphenol. Reaction R08768.
(5) 2-Polyprenyl-6-hydroxyphenol <=> 2-Polyprenyl-6-methoxyphenol. 2-Polyprenyl-6-hydroxyphenol + S-Adenosyl-L-methionine <=> 2-Polyprenyl-6-methoxyphenol + S-Adenosyl-L-homocysteine (R08769, EC 2.1.1.222). Catalysed by 2-polyprenyl-6-hydroxyphenyl methylase / 3-demethylubiquinone-9 3-methyltransferase: ubiG (CS053_06130).
